One subsystem of Model Exported from COBRA Toolbox (emilpaulitz/PCM), a genome-scale metabolic model of an organism or community that the file does not name: 8 reactions and 70 genes (part 11 of 68).

(continued) (ATTanz_1_CG10110 and ATTanz_1_CG10590 and ATTanz_1_CG11030 and ATTanz_1_CG11360 and ATTanz_1_1G15490 and ATTanz_1_1G42390 and ATTanz_1_1G59910 and ATTanz_1_1G70640 and ATTanz_1_2G14190 and ATTanz_1_2G29960 and ATTanz_1_3G30260 and ATTanz_1_4G28350 and ATTanz_1_5G66040 and AtCg00070 and AtCg00080 and AtCg00220 and AtCg00270 and AtCg00300 and AtCg00550 and AtCg00560 and AtCg00570 and AtCg00580 and AtCg00690 and AtCg00700) or (ATTanz_1_CG10110 and ATTanz_1_CG10590 and ATTanz_1_CG10940 and ATTanz_1_CG11450 and ATTanz_1_1G15490 and ATTanz_1_1G42390 and ATTanz_1_1G59910 and ATTanz_1_1G70640 and ATTanz_1_2G14190 and ATTanz_1_2G29960 and ATTanz_1_3G30260 and ATTanz_1_4G28350 and ATTanz_1_5G66040 and AtCg00070 and AtCg00080 and AtCg00220 and AtCg00270 and AtCg00300 and AtCg00550 and AtCg00560 and AtCg00570 and AtCg00580 and AtCg00690 and AtCg00700) or (ATTanz_1_CG10110 and ATTanz_1_CG10590 and ATTanz_1_CG10930 and ATTanz_1_CG11460 and ATTanz_1_1G15490 and ATTanz_1_1G42390 and ATTanz_1_1G59910 and ATTanz_1_1G70640 and ATTanz_1_2G14190 and ATTanz_1_2G29960 and ATTanz_1_3G30260 and ATTanz_1_4G28350 and ATTanz_1_5G66040 and AtCg00070 and AtCg00080 and AtCg00220 and AtCg00270 and AtCg00300 and AtCg00550 and AtCg00560 and AtCg00570 and AtCg00580 and AtCg00690 and AtCg00700) or (ATTanz_1_CG10040 and ATTanz_1_CG10540 and ATTanz_1_CG11250 and ATTanz_1_CG11260 and ATTanz_1_1G15490 and ATTanz_1_1G42390 and ATTanz_1_1G59910 and ATTanz_1_1G70640 and ATTanz_1_2G14190 and ATTanz_1_2G29960 and ATTanz_1_3G30260 and ATTanz_1_4G28350 and ATTanz_1_5G66040 and AtCg00070 and AtCg00080 and AtCg00220 and AtCg00270 and AtCg00300 and AtCg00550 and AtCg00560 and AtCg00570 and AtCg00580 and AtCg00690 and AtCg00700) or (ATTanz_1_CG10040 and ATTanz_1_CG10540 and ATTanz_1_CG11160 and ATTanz_1_CG11350 and ATTanz_1_1G15490 and ATTanz_1_1G42390 and ATTanz_1_1G59910 and ATTanz_1_1G70640 and ATTanz_1_2G14190 and ATTanz_1_2G29960 and ATTanz_1_3G30260 and ATTanz_1_4G28350 and ATTanz_1_5G66040 and AtCg00070 and AtCg00080 and AtCg00220 and AtCg00270 and AtCg00300 and AtCg00550 and AtCg00560 and AtCg00570 and AtCg00580 and AtCg00690 and AtCg00700) or (ATTanz_1_CG10040 and ATTanz_1_CG10540 and ATTanz_1_CG11150 and ATTanz_1_CG11360 and ATTanz_1_1G15490 and ATTanz_1_1G42390 and ATTanz_1_1G59910 and ATTanz_1_1G70640 and ATTanz_1_2G14190 and ATTanz_1_2G29960 and ATTanz_1_3G30260 and ATTanz_1_4G28350 and ATTanz_1_5G66040 and AtCg00070 and AtCg00080 and AtCg00220 and AtCg00270 and AtCg00300 and AtCg00550 and AtCg00560 and AtCg00570 and AtCg00580 and AtCg00690 and AtCg00700) or (ATTanz_1_CG10360 and ATTanz_1_CG10430 and ATTanz_1_CG11040 and ATTanz_1_CG11250 and ATTanz_1_1G15490 and ATTanz_1_1G42390 and ATTanz_1_1G59910 and ATTanz_1_1G70640 and ATTanz_1_2G14190 and ATTanz_1_2G29960 and ATTanz_1_3G30260 and ATTanz_1_4G28350 and ATTanz_1_5G66040 and AtCg00070 and AtCg00080 and AtCg00220 and AtCg00270 and AtCg00300 and AtCg00550 and AtCg00560 and AtCg00570 and AtCg00580 and AtCg00690 and AtCg00700) or (ATTanz_1_CG10360 and ATTanz_1_CG10430 and ATTanz_1_CG11030 and ATTanz_1_CG11260 and ATTanz_1_1G15490 and ATTanz_1_1G42390 and ATTanz_1_1G59910 and ATTanz_1_1G70640 and ATTanz_1_2G14190 and ATTanz_1_2G29960 and ATTanz_1_3G30260 and ATTanz_1_4G28350 and ATTanz_1_5G66040 and AtCg00070 and AtCg00080 and AtCg00220 and AtCg00270 and AtCg00300 and AtCg00550 and AtCg00560 and AtCg00570 and AtCg00580 and AtCg00690 and AtCg00700) or (ATTanz_1_CG10360 and ATTanz_1_CG10430 and ATTanz_1_CG10940 and ATTanz_1_CG11350 and ATTanz_1_1G15490 and ATTanz_1_1G42390 and ATTanz_1_1G59910 and ATTanz_1_1G70640 and ATTanz_1_2G14190 and ATTanz_1_2G29960 and ATTanz_1_3G30260 and ATTanz_1_4G28350 and ATTanz_1_5G66040 and AtCg00070 and AtCg00080 and AtCg00220 and AtCg00270 and AtCg00300 and AtCg00550 and AtCg00560 and AtCg00570 and AtCg00580 and AtCg00690 and AtCg00700) or (ATTanz_1_CG10360 and ATTanz_1_CG10430 and ATTanz_1_CG10930 and ATTanz_1_CG11360 and ATTanz_1_1G15490 and ATTanz_1_1G42390 and ATTanz_1_1G59910 and ATTanz_1_1G70640 and ATTanz_1_2G14190 and ATTanz_1_2G29960 and ATTanz_1_3G30260 and ATTanz_1_4G28350 and ATTanz_1_5G66040 and AtCg00070 and AtCg00080 and AtCg00220 and AtCg00270 and AtCg00300 and AtCg00550 and AtCg00560 and AtCg00570 and AtCg00580 and AtCg00690 and AtCg00700) or (ATTanz_1_CG10300 and ATTanz_1_CG10590 and ATTanz_1_CG11040 and ATTanz_1_CG11150 and ATTanz_1_1G15490 and ATTanz_1_1G42390 and ATTanz_1_1G59910 and ATTanz_1_1G70640 and ATTanz_1_2G14190 and ATTanz_1_2G29960 and ATTanz_1_3G30260 and ATTanz_1_4G28350 and ATTanz_1_5G66040 and AtCg00070 and AtCg00080 and AtCg00220 and AtCg00270 and AtCg00300 and AtCg00550 and AtCg00560 and AtCg00570 and AtCg00580 and AtCg00690 and AtCg00700) or (ATTanz_1_CG10300 and ATTanz_1_CG10590 and ATTanz_1_CG11030 and ATTanz_1_CG11160 and ATTanz_1_1G15490 and ATTanz_1_1G42390 and ATTanz_1_1G59910 and ATTanz_1_1G70640 and ATTanz_1_2G14190 and ATTanz_1_2G29960 and ATTanz_1_3G30260 and ATTanz_1_4G28350 and ATTanz_1_5G66040 and AtCg00070 and AtCg00080 and AtCg00220 and AtCg00270 and AtCg00300 and AtCg00550 and AtCg00560 and AtCg00570 and AtCg00580 and AtCg00690 and AtCg00700) or (ATTanz_1_CG10300 and ATTanz_1_CG10590 and ATTanz_1_CG10940 and ATTanz_1_CG11250 and ATTanz_1_1G15490 and ATTanz_1_1G42390 and ATTanz_1_1G59910 and ATTanz_1_1G70640 and ATTanz_1_2G14190 and ATTanz_1_2G29960 and ATTanz_1_3G30260 and ATTanz_1_4G28350 and ATTanz_1_5G66040 and AtCg00070 and AtCg00080 and AtCg00220 and AtCg00270 and AtCg00300 and AtCg00550 and AtCg00560 and AtCg00570 and AtCg00580 and AtCg00690 and AtCg00700) or (ATTanz_1_CG10300 and ATTanz_1_CG10590 and ATTanz_1_CG10930 and ATTanz_1_CG11260 and ATTanz_1_1G15490 and ATTanz_1_1G42390 and ATTanz_1_1G59910 and ATTanz_1_1G70640 and ATTanz_1_2G14190 and ATTanz_1_2G29960 and ATTanz_1_3G30260 and ATTanz_1_4G28350 and ATTanz_1_5G66040 and AtCg00070 and AtCg00080 and AtCg00220 and AtCg00270 and AtCg00300 and AtCg00550 and AtCg00560 and AtCg00570 and AtCg00580 and AtCg00690 and AtCg00700) or (ATTanz_1_CG10300 and ATTanz_1_CG10590 and ATTanz_1_CG10730 and ATTanz_1_CG11460 and ATTanz_1_1G15490 and ATTanz_1_1G42390 and ATTanz_1_1G59910 and ATTanz_1_1G70640 and ATTanz_1_2G14190 and ATTanz_1_2G29960 and ATTanz_1_3G30260 and ATTanz_1_4G28350 and ATTanz_1_5G66040 and AtCg00070 and AtCg00080 and AtCg00220 and AtCg00270 and AtCg00300 and AtCg00550 and AtCg00560 and AtCg00570 and AtCg00580 and AtCg00690 and AtCg00700) or (ATTanz_1_CG10190 and ATTanz_1_CG10590 and ATTanz_1_CG10730 and ATTanz_1_CG11570 and ATTanz_1_1G15490 and ATTanz_1_1G42390 and ATTanz_1_1G59910 and ATTanz_1_1G70640 and ATTanz_1_2G14190 and ATTanz_1_2G29960 and ATTanz_1_3G30260 and ATTanz_1_4G28350 and ATTanz_1_5G66040 and AtCg00070 and AtCg00080 and AtCg00220 and AtCg00270 and AtCg00300 and AtCg00550 and AtCg00560 and AtCg00570 and AtCg00580 and AtCg00690 and AtCg00700) or (ATTanz_1_CG10190 and ATTanz_1_CG10500 and ATTanz_1_CG11040 and ATTanz_1_CG11350 and ATTanz_1_1G15490 and ATTanz_1_1G42390 and ATTanz_1_1G59910 and ATTanz_1_1G70640 and ATTanz_1_2G14190 and ATTanz_1_2G29960 and ATTanz_1_3G30260 and ATTanz_1_4G28350 and ATTanz_1_5G66040 and AtCg00070 and AtCg00080 and AtCg00220 and AtCg00270 and AtCg00300 and AtCg00550 and AtCg00560 and AtCg00570 and AtCg00580 and AtCg00690 and AtCg00700) or (ATTanz_1_CG10190 and ATTanz_1_CG10500 and ATTanz_1_CG11030 and ATTanz_1_CG11360 and ATTanz_1_1G15490 and ATTanz_1_1G42390 and ATTanz_1_1G59910 and ATTanz_1_1G70640 and ATTanz_1_2G14190 and ATTanz_1_2G29960 and ATTanz_1_3G30260 and ATTanz_1_4G28350 and ATTanz_1_5G66040 and AtCg00070 and AtCg00080 and AtCg00220 and AtCg00270 and AtCg00300 and AtCg00550 and AtCg00560 and AtCg00570 and AtCg00580 and AtCg00690 and AtCg00700) or (ATTanz_1_CG10190 and ATTanz_1_CG10500 and ATTanz_1_CG10940 and ATTanz_1_CG11450 and ATTanz_1_1G15490 and ATTanz_1_1G42390 and ATTanz_1_1G59910 and ATTanz_1_1G70640 and ATTanz_1_2G14190 and ATTanz_1_2G29960 and ATTanz_1_3G30260 and ATTanz_1_4G28350 and ATTanz_1_5G66040 and AtCg00070 and AtCg00080 and AtCg00220 and AtCg00270 and AtCg00300 and AtCg00550 and AtCg00560 and AtCg00570 and AtCg00580 and AtCg00690 and AtCg00700) or (ATTanz_1_CG10190 and ATTanz_1_CG10500 and ATTanz_1_CG10930 and ATTanz_1_CG11460 and ATTanz_1_1G15490 and ATTanz_1_1G42390 and ATTanz_1_1G59910 and ATTanz_1_1G70640 and ATTanz_1_2G14190 and ATTanz_1_2G29960 and ATTanz_1_3G30260 and ATTanz_1_4G28350 and ATTanz_1_5G66040 and AtCg00070 and AtCg00080 and AtCg00220 and AtCg00270 and AtCg00300 and AtCg00550 and AtCg00560 and AtCg00570 and AtCg00580 and AtCg00690 and AtCg00700) or (ATTanz_1_CG10040 and ATTanz_1_CG10540 and ATTanz_1_CG10930 and ATTanz_1_CG11570 and ATTanz_1_1G15490 and ATTanz_1_1G42390 and ATTanz_1_1G59910 and ATTanz_1_1G70640 and ATTanz_1_2G14190 and ATTanz_1_2G29960 and ATTanz_1_3G30260 and ATTanz_1_4G28350 and ATTanz_1_5G66040 and AtCg00070 and AtCg00080 and AtCg00220 and AtCg00270 and AtCg00300 and AtCg00550 and AtCg00560 and AtCg00570 and AtCg00580 and AtCg00690 and AtCg00700) or (ATTanz_1_CG10040 and ATTanz_1_CG10430 and ATTanz_1_CG11260 and ATTanz_1_CG11350 and ATTanz_1_1G15490 and ATTanz_1_1G42390 and ATTanz_1_1G59910 and ATTanz_1_1G70640 and ATTanz_1_2G14190 and ATTanz_1_2G29960 and ATTanz_1_3G30260 and ATTanz_1_4G28350 and ATTanz_1_5G66040 and AtCg00070 and AtCg00080 and AtCg00220 and AtCg00270 and AtCg00300 and AtCg00550 and AtCg00560 and AtCg00570 and AtCg00580 and AtCg00690 and AtCg00700) or (ATTanz_1_CG10040 and ATTanz_1_CG10430 and ATTanz_1_CG11250 and ATTanz_1_CG11360 and ATTanz_1_1G15490 and ATTanz_1_1G42390 and ATTanz_1_1G59910 and ATTanz_1_1G70640 and ATTanz_1_2G14190 and ATTanz_1_2G29960 and ATTanz_1_3G30260 and ATTanz_1_4G28350 and ATTanz_1_5G66040 and AtCg00070 and AtCg00080 and AtCg00220 and AtCg00270 and AtCg00300 and AtCg00550 and AtCg00560 and AtCg00570 and AtCg00580 and AtCg00690 and AtCg00700) or (ATTanz_1_CG10040 and ATTanz_1_CG10430 and ATTanz_1_CG11160 and ATTanz_1_CG11450 and ATTanz_1_1G15490 and ATTanz_1_1G42390 and ATTanz_1_1G59910 and ATTanz_1_1G70640 and ATTanz_1_2G14190 and ATTanz_1_2G29960 and ATTanz_1_3G30260 and ATTanz_1_4G28350 and ATTanz_1_5G66040 and AtCg00070 and AtCg00080 and AtCg00220 and AtCg00270 and AtCg00300 and AtCg00550 and AtCg00560 and AtCg00570 and AtCg00580 and AtCg00690 and AtCg00700) or (ATTanz_1_CG10040 and ATTanz_1_CG10430 and ATTanz_1_CG11150 and ATTanz_1_CG11460 and ATTanz_1_1G15490 and ATTanz_1_1G42390 and ATTanz_1_1G59910 and ATTanz_1_1G70640 and ATTanz_1_2G14190 and ATTanz_1_2G29960 and ATTanz_1_3G30260 and ATTanz_1_4G28350 and ATTanz_1_5G66040 and AtCg00070 and AtCg00080 and AtCg00220 and AtCg00270 and AtCg00300 and AtCg00550 and AtCg00560 and AtCg00570 and AtCg00580 and AtCg00690 and AtCg00700) or (ATTanz_1_CG10190 and ATTanz_1_CG10590 and ATTanz_1_CG11040 and ATTanz_1_CG11250 and ATTanz_1_1G15490 and ATTanz_1_1G42390 and ATTanz_1_1G59910 and ATTanz_1_1G70640 and ATTanz_1_2G14190 and ATTanz_1_2G29960 and ATTanz_1_3G30260 and ATTanz_1_4G28350 and ATTanz_1_5G66040 and AtCg00070 and AtCg00080 and AtCg00220 and AtCg00270 and AtCg00300 and AtCg00550 and AtCg00560 and AtCg00570 and AtCg00580 and AtCg00690 and AtCg00700) or (ATTanz_1_CG10190 and ATTanz_1_CG10590 and ATTanz_1_CG11030 and ATTanz_1_CG11260 and ATTanz_1_1G15490 and ATTanz_1_1G42390 and ATTanz_1_1G59910 and ATTanz_1_1G70640 and ATTanz_1_2G14190 and ATTanz_1_2G29960 and ATTanz_1_3G30260 and ATTanz_1_4G28350 and ATTanz_1_5G66040 and AtCg00070 and AtCg00080 and AtCg00220 and AtCg00270 and AtCg00300 and AtCg00550 and AtCg00560 and AtCg00570 and AtCg00580 and AtCg00690 and AtCg00700) or (ATTanz_1_CG10190 and ATTanz_1_CG10590 and ATTanz_1_CG10940 and ATTanz_1_CG11350 and ATTanz_1_1G15490 and ATTanz_1_1G42390 and ATTanz_1_1G59910 and ATTanz_1_1G70640 and ATTanz_1_2G14190 and ATTanz_1_2G29960 and ATTanz_1_3G30260 and ATTanz_1_4G28350 and ATTanz_1_5G66040 and AtCg00070 and AtCg00080 and AtCg00220 and AtCg00270 and AtCg00300 and AtCg00550 and AtCg00560 and AtCg00570 and AtCg00580 and AtCg00690 and AtCg00700) or (ATTanz_1_CG10190 and ATTanz_1_CG10590 and ATTanz_1_CG10930 and ATTanz_1_CG11360 and ATTanz_1_1G15490 and ATTanz_1_1G42390 and ATTanz_1_1G59910 and ATTanz_1_1G70640 and ATTanz_1_2G14190 and ATTanz_1_2G29960 and ATTanz_1_3G30260 and ATTanz_1_4G28350 and ATTanz_1_5G66040 and AtCg00070 and AtCg00080 and AtCg00220 and AtCg00270 and AtCg00300 and AtCg00550 and AtCg00560 and AtCg00570 and AtCg00580 and AtCg00690 and AtCg00700) or (ATTanz_1_CG10040 and ATTanz_1_CG10540 and ATTanz_1_CG11040 and ATTanz_1_CG11450 and ATTanz_1_1G15490 and ATTanz_1_1G42390 and ATTanz_1_1G59910 and ATTanz_1_1G70640 and ATTanz_1_2G14190 and ATTanz_1_2G29960 and ATTanz_1_3G30260 and ATTanz_1_4G28350 and ATTanz_1_5G66040 and AtCg00070 and AtCg00080 and AtCg00220 and AtCg00270 and AtCg00300 and AtCg00550 and AtCg00560 and AtCg00570 and AtCg00580 and AtCg00690 and AtCg00700) or (ATTanz_1_CG10040 and ATTanz_1_CG10540 and ATTanz_1_CG11030 and ATTanz_1_CG11460 and ATTanz_1_1G15490 and ATTanz_1_1G42390 and ATTanz_1_1G59910 and ATTanz_1_1G70640 and ATTanz_1_2G14190 and ATTanz_1_2G29960 and ATTanz_1_3G30260 and ATTanz_1_4G28350 and ATTanz_1_5G66040 and AtCg00070 and AtCg00080 and AtCg00220 and AtCg00270 and AtCg00300 and AtCg00550 and AtCg00560 and AtCg00570 and AtCg00580 and AtCg00690 and AtCg00700) or (ATTanz_1_CG10040 and ATTanz_1_CG10430 and ATTanz_1_CG11030 and ATTanz_1_CG11570 and ATTanz_1_1G15490 and ATTanz_1_1G42390 and ATTanz_1_1G59910 and ATTanz_1_1G70640 and ATTanz_1_2G14190 and ATTanz_1_2G29960 and ATTanz_1_3G30260 and ATTanz_1_4G28350 and ATTanz_1_5G66040 and AtCg00070 and AtCg00080 and AtCg00220 and AtCg00270 and AtCg00300 and AtCg00550 and AtCg00560 and AtCg00570 and AtCg00580 and AtCg00690 and AtCg00700) or (ATTanz_1_CG10110 and ATTanz_1_CG10540 and ATTanz_1_CG11160 and ATTanz_1_CG11250 and ATTanz_1_1G15490 and ATTanz_1_1G42390 and ATTanz_1_1G59910 and ATTanz_1_1G70640 and ATTanz_1_2G14190 and ATTanz_1_2G29960 and ATTanz_1_3G30260 and ATTanz_1_4G28350 and ATTanz_1_5G66040 and AtCg00070 and AtCg00080 and AtCg00220 and AtCg00270 and AtCg00300 and AtCg00550 and AtCg00560 and AtCg00570 and AtCg00580 and AtCg00690 and AtCg00700) or (ATTanz_1_CG10110 and ATTanz_1_CG10540 and ATTanz_1_CG11150 and ATTanz_1_CG11260 and ATTanz_1_1G15490 and ATTanz_1_1G42390 and ATTanz_1_1G59910 and ATTanz_1_1G70640 and ATTanz_1_2G14190 and ATTanz_1_2G29960 and ATTanz_1_3G30260 and ATTanz_1_4G28350 and ATTanz_1_5G66040 and AtCg00070 and AtCg00080 and AtCg00220 and AtCg00270 and AtCg00300 and AtCg00550 and AtCg00560 and AtCg00570 and AtCg00580 and AtCg00690 and AtCg00700) or (ATTanz_1_CG10360 and ATTanz_1_CG10500 and ATTanz_1_CG11040 and ATTanz_1_CG11150 and ATTanz_1_1G15490 and ATTanz_1_1G42390 and ATTanz_1_1G59910 and ATTanz_1_1G70640 and ATTanz_1_2G14190 and ATTanz_1_2G29960 and ATTanz_1_3G30260 and ATTanz_1_4G28350 and ATTanz_1_5G66040 and AtCg00070 and AtCg00080 and AtCg00220 and AtCg00270 and AtCg00300 and AtCg00550 and AtCg00560 and AtCg00570 and AtCg00580 and AtCg00690 and AtCg00700) or (ATTanz_1_CG10360 and ATTanz_1_CG10500 and ATTanz_1_CG11030 and ATTanz_1_CG11160 and ATTanz_1_1G15490 and ATTanz_1_1G42390 and ATTanz_1_1G59910 and ATTanz_1_1G70640 and ATTanz_1_2G14190 and ATTanz_1_2G29960 and ATTanz_1_3G30260 and ATTanz_1_4G28350 and ATTanz_1_5G66040 and AtCg00070 and AtCg00080 and AtCg00220 and AtCg00270 and AtCg00300 and AtCg00550 and AtCg00560 and AtCg00570 and AtCg00580 and AtCg00690 and AtCg00700) or (ATTanz_1_CG10360 and ATTanz_1_CG10500 and ATTanz_1_CG10940 and ATTanz_1_CG11250 and ATTanz_1_1G15490 and ATTanz_1_1G42390 and ATTanz_1_1G59910 and ATTanz_1_1G70640 and ATTanz_1_2G14190 and ATTanz_1_2G29960 and ATTanz_1_3G30260 and ATTanz_1_4G28350 and ATTanz_1_5G66040 and AtCg00070 and AtCg00080 and AtCg00220 and AtCg00270 and AtCg00300 and AtCg00550 and AtCg00560 and AtCg00570 and AtCg00580 and AtCg00690 and AtCg00700) or (ATTanz_1_CG10360 and ATTanz_1_CG10500 and ATTanz_1_CG10930 and ATTanz_1_CG11260 and ATTanz_1_1G15490 and ATTanz_1_1G42390 and ATTanz_1_1G59910 and ATTanz_1_1G70640 and ATTanz_1_2G14190 and ATTanz_1_2G29960 and ATTanz_1_3G30260 and ATTanz_1_4G28350 and ATTanz_1_5G66040 and AtCg00070 and AtCg00080 and AtCg00220 and AtCg00270 and AtCg00300 and AtCg00550 and AtCg00560 and AtCg00570 and AtCg00580 and AtCg00690 and AtCg00700) or (ATTanz_1_CG10360 and ATTanz_1_CG10500 and ATTanz_1_CG10730 and ATTanz_1_CG11460 and ATTanz_1_1G15490 and ATTanz_1_1G42390 and ATTanz_1_1G59910 and ATTanz_1_1G70640 and ATTanz_1_2G14190 and ATTanz_1_2G29960 and ATTanz_1_3G30260 and ATTanz_1_4G28350 and ATTanz_1_5G66040 and AtCg00070 and AtCg00080 and AtCg00220 and AtCg00270 and AtCg00300 and AtCg00550 and AtCg00560 and AtCg00570 and AtCg00580 and AtCg00690 and AtCg00700) or (ATTanz_1_CG10110 and ATTanz_1_CG10430 and ATTanz_1_CG11250 and ATTanz_1_CG11260 and ATTanz_1_1G15490 and ATTanz_1_1G42390 and ATTanz_1_1G59910 and ATTanz_1_1G70640 and ATTanz_1_2G14190 and ATTanz_1_2G29960 and ATTanz_1_3G30260 and ATTanz_1_4G28350 and ATTanz_1_5G66040 and AtCg00070 and AtCg00080 and AtCg00220 and AtCg00270 and AtCg00300 and AtCg00550 and AtCg00560 and AtCg00570 and AtCg00580 and AtCg00690 and AtCg00700) or (ATTanz_1_CG10110 and ATTanz_1_CG10430 and ATTanz_1_CG11160 and ATTanz_1_CG11350 and ATTanz_1_1G15490 and ATTanz_1_1G42390 and ATTanz_1_1G59910 and ATTanz_1_1G70640 and ATTanz_1_2G14190 and ATTanz_1_2G29960 and ATTanz_1_3G30260 and ATTanz_1_4G28350 and ATTanz_1_5G66040 and AtCg00070 and AtCg00080 and AtCg00220 and AtCg00270 and AtCg00300 and AtCg00550 and AtCg00560 and AtCg00570 and AtCg00580 and AtCg00690 and AtCg00700) or (ATTanz_1_CG10110 and ATTanz_1_CG10430 and ATTanz_1_CG11150 and ATTanz_1_CG11360 and ATTanz_1_1G15490 and ATTanz_1_1G42390 and ATTanz_1_1G59910 and ATTanz_1_1G70640 and ATTanz_1_2G14190 and ATTanz_1_2G29960 and ATTanz_1_3G30260 and ATTanz_1_4G28350 and ATTanz_1_5G66040 and AtCg00070 and AtCg00080 and AtCg00220 and AtCg00270 and AtCg00300 and AtCg00550 and AtCg00560 and AtCg00570 and AtCg00580 and AtCg00690 and AtCg00700) or (ATTanz_1_CG10040 and ATTanz_1_CG10500 and ATTanz_1_CG11250 and ATTanz_1_CG11260 and ATTanz_1_1G15490 and ATTanz_1_1G42390 and ATTanz_1_1G59910 and ATTanz_1_1G70640 and ATTanz_1_2G14190 and ATTanz_1_2G29960 and ATTanz_1_3G30260 and ATTanz_1_4G28350 and ATTanz_1_5G66040 and AtCg00070 and AtCg00080 and AtCg00220 and AtCg00270 and AtCg00300 and AtCg00550 and AtCg00560 and AtCg00570 and AtCg00580 and AtCg00690 and AtCg00700) or (ATTanz_1_CG10040 and ATTanz_1_CG10500 and ATTanz_1_CG11160 and ATTanz_1_CG11350 and ATTanz_1_1G15490 and ATTanz_1_1G42390 and ATTanz_1_1G59910 and ATTanz_1_1G70640 and ATTanz_1_2G14190 and ATTanz_1_2G29960 and ATTanz_1_3G30260 and ATTanz_1_4G28350 and ATTanz_1_5G66040 and AtCg00070 and AtCg00080 and AtCg00220 and AtCg00270 and AtCg00300 and AtCg00550 and AtCg00560 and AtCg00570 and AtCg00580 and AtCg00690 and AtCg00700) or (ATTanz_1_CG10040 and ATTanz_1_CG10500 and ATTanz_1_CG11150 and ATTanz_1_CG11360 and ATTanz_1_1G15490 and ATTanz_1_1G42390 and ATTanz_1_1G59910 and ATTanz_1_1G70640 and ATTanz_1_2G14190 and ATTanz_1_2G29960 and ATTanz_1_3G30260 and ATTanz_1_4G28350 and ATTanz_1_5G66040 and AtCg00070 and AtCg00080 and AtCg00220 and AtCg00270 and AtCg00300 and AtCg00550 and AtCg00560 and AtCg00570 and AtCg00580 and AtCg00690 and AtCg00700) or (ATTanz_1_CG10360 and ATTanz_1_CG10590 and ATTanz_1_CG10940 and ATTanz_1_CG11150 and ATTanz_1_1G15490 and ATTanz_1_1G42390 and ATTanz_1_1G59910 and ATTanz_1_1G70640 and ATTanz_1_2G14190 and ATTanz_1_2G29960 and ATTanz_1_3G30260 and ATTanz_1_4G28350 and ATTanz_1_5G66040 and AtCg00070 and AtCg00080 and AtCg00220 and AtCg00270 and AtCg00300 and AtCg00550 and AtCg00560 and AtCg00570 and AtCg00580 and AtCg00690 and AtCg00700) or (ATTanz_1_CG10360 and ATTanz_1_CG10590 and ATTanz_1_CG10930 and ATTanz_1_CG11160 and ATTanz_1_1G15490 and ATTanz_1_1G42390 and ATTanz_1_1G59910 and ATTanz_1_1G70640 and ATTanz_1_2G14190 and ATTanz_1_2G29960 and ATTanz_1_3G30260 and ATTanz_1_4G28350 and ATTanz_1_5G66040 and AtCg00070 and AtCg00080 and AtCg00220 and AtCg00270 and AtCg00300 and AtCg00550 and AtCg00560 and AtCg00570 and AtCg00580 and AtCg00690 and AtCg00700) or (ATTanz_1_CG10360 and ATTanz_1_CG10590 and ATTanz_1_CG10730 and ATTanz_1_CG11360 and ATTanz_1_1G15490 and ATTanz_1_1G42390 and ATTanz_1_1G59910 and ATTanz_1_1G70640 and ATTanz_1_2G14190 and ATTanz_1_2G29960 and ATTanz_1_3G30260 and ATTanz_1_4G28350 and ATTanz_1_5G66040 and AtCg00070 and AtCg00080 and AtCg00220 and AtCg00270 and AtCg00300 and AtCg00550 and AtCg00560 and AtCg00570 and AtCg00580 and AtCg00690 and AtCg00700) or (ATTanz_1_CG10300 and ATTanz_1_CG10430 and ATTanz_1_CG11150 and ATTanz_1_CG11160 and ATTanz_1_1G15490 and ATTanz_1_1G42390 and ATTanz_1_1G59910 and ATTanz_1_1G70640 and ATTanz_1_2G14190 and ATTanz_1_2G29960 and ATTanz_1_3G30260 and ATTanz_1_4G28350 and ATTanz_1_5G66040 and AtCg00070 and AtCg00080 and AtCg00220 and AtCg00270 and AtCg00300 and AtCg00550 and AtCg00560 and AtCg00570 and AtCg00580 and AtCg00690 and AtCg00700) or (ATTanz_1_CG10190 and ATTanz_1_CG10540 and ATTanz_1_CG11150 and ATTanz_1_CG11160 and ATTanz_1_1G15490 and ATTanz_1_1G42390 and ATTanz_1_1G59910 and ATTanz_1_1G70640 and ATTanz_1_2G14190 and ATTanz_1_2G29960 and ATTanz_1_3G30260 and ATTanz_1_4G28350 and ATTanz_1_5G66040 and AtCg00070 and AtCg00080 and AtCg00220 and AtCg00270 and AtCg00300 and AtCg00550 and AtCg00560 and AtCg00570 and AtCg00580 and AtCg00690 and AtCg00700) or (ATTanz_1_CG10110 and ATTanz_1_CG10540 and ATTanz_1_CG11040 and ATTanz_1_CG11350 and ATTanz_1_1G15490 and ATTanz_1_1G42390 and ATTanz_1_1G59910 and ATTanz_1_1G70640 and ATTanz_1_2G14190 and ATTanz_1_2G29960 and ATTanz_1_3G30260 and ATTanz_1_4G28350 and ATTanz_1_5G66040 and AtCg00070 and AtCg00080 and AtCg00220 and AtCg00270 and AtCg00300 and AtCg00550 and AtCg00560 and AtCg00570 and AtCg00580 and AtCg00690 and AtCg00700) or (ATTanz_1_CG10110 and ATTanz_1_CG10540 and ATTanz_1_CG11030 and ATTanz_1_CG11360 and ATTanz_1_1G15490 and ATTanz_1_1G42390 and ATTanz_1_1G59910 and ATTanz_1_1G70640 and ATTanz_1_2G14190 and ATTanz_1_2G29960 and ATTanz_1_3G30260 and ATTanz_1_4G28350 and ATTanz_1_5G66040 and AtCg00070 and AtCg00080 and AtCg00220 and AtCg00270 and AtCg00300 and AtCg00550 and AtCg00560 and AtCg00570 and AtCg00580 and AtCg00690 and AtCg00700) or (ATTanz_1_CG10110 and ATTanz_1_CG10540 and ATTanz_1_CG10940 and ATTanz_1_CG11450 and ATTanz_1_1G15490 and ATTanz_1_1G42390 and ATTanz_1_1G59910 and ATTanz_1_1G70640 and ATTanz_1_2G14190 and ATTanz_1_2G29960 and ATTanz_1_3G30260 and ATTanz_1_4G28350 and ATTanz_1_5G66040 and AtCg00070 and AtCg00080 and AtCg00220 and AtCg00270 and AtCg00300 and AtCg00550 and AtCg00560 and AtCg00570 and AtCg00580 and AtCg00690 and AtCg00700) or (ATTanz_1_CG10110 and ATTanz_1_CG10540 and ATTanz_1_CG10930 and ATTanz_1_CG11460 and ATTanz_1_1G15490 and ATTanz_1_1G42390 and ATTanz_1_1G59910 and ATTanz_1_1G70640 and ATTanz_1_2G14190 and ATTanz_1_2G29960 and ATTanz_1_3G30260 and ATTanz_1_4G28350 and ATTanz_1_5G66040 and AtCg00070 and AtCg00080 and AtCg00220 and AtCg00270 and AtCg00300 and AtCg00550 and AtCg00560 and AtCg00570 and AtCg00580 and AtCg00690 and AtCg00700) or (ATTanz_1_CG10110 and ATTanz_1_CG10430 and ATTanz_1_CG10930 and ATTanz_1_CG11570 and ATTanz_1_1G15490 and ATTanz_1_1G42390 and ATTanz_1_1G59910 and ATTanz_1_1G70640 and ATTanz_1_2G14190 and ATTanz_1_2G29960 and ATTanz_1_3G30260 and ATTanz_1_4G28350 and ATTanz_1_5G66040 and AtCg00070 and AtCg00080 and AtCg00220 and AtCg00270 and AtCg00300 and AtCg00550 and AtCg00560 and AtCg00570 and AtCg00580 and AtCg00690 and AtCg00700) or (ATTanz_1_CG10040 and ATTanz_1_CG10590 and ATTanz_1_CG11160 and ATTanz_1_CG11250 and ATTanz_1_1G15490 and ATTanz_1_1G42390 and ATTanz_1_1G59910 and ATTanz_1_1G70640 and ATTanz_1_2G14190 and ATTanz_1_2G29960 and ATTanz_1_3G30260 and ATTanz_1_4G28350 and ATTanz_1_5G66040 and AtCg00070 and AtCg00080 and AtCg00220 and AtCg00270 and AtCg00300 and AtCg00550 and AtCg00560 and AtCg00570 and AtCg00580 and AtCg00690 and AtCg00700) or (ATTanz_1_CG10040 and ATTanz_1_CG10590 and ATTanz_1_CG11150 and ATTanz_1_CG11260 and ATTanz_1_1G15490 and ATTanz_1_1G42390 and ATTanz_1_1G59910 and ATTanz_1_1G70640 and ATTanz_1_2G14190 and ATTanz_1_2G29960 and ATTanz_1_3G30260 and ATTanz_1_4G28350 and ATTanz_1_5G66040 and AtCg00070 and AtCg00080 and AtCg00220 and AtCg00270 and AtCg00300 and AtCg00550 and AtCg00560 and AtCg00570 and AtCg00580 and AtCg00690 and AtCg00700) or (ATTanz_1_CG10040 and ATTanz_1_CG10500 and ATTanz_1_CG10930 and ATTanz_1_CG11570 and ATTanz_1_1G15490 and ATTanz_1_1G42390 and ATTanz_1_1G59910 and ATTanz_1_1G70640 and ATTanz_1_2G14190 and ATTanz_1_2G29960 and ATTanz_1_3G30260 and ATTanz_1_4G28350 and ATTanz_1_5G66040 and AtCg00070 and AtCg00080 and AtCg00220 and AtCg00270 and AtCg00300 and AtCg00550 and AtCg00560 and AtCg00570 and AtCg00580 and AtCg00690 and AtCg00700) or (ATTanz_1_CG10300 and ATTanz_1_CG10540 and ATTanz_1_CG11040 and ATTanz_1_CG11150 and ATTanz_1_1G15490 and ATTanz_1_1G42390 and ATTanz_1_1G59910 and ATTanz_1_1G70640 and ATTanz_1_2G14190 and ATTanz_1_2G29960 and ATTanz_1_3G30260 and ATTanz_1_4G28350 and ATTanz_1_5G66040 and AtCg00070 and AtCg00080 and AtCg00220 and AtCg00270 and AtCg00300 and AtCg00550 and AtCg00560 and AtCg00570 and AtCg00580 and AtCg00690 and AtCg00700) or (ATTanz_1_CG10300 and ATTanz_1_CG10540 and ATTanz_1_CG11030 and ATTanz_1_CG11160 and ATTanz_1_1G15490 and ATTanz_1_1G42390 and ATTanz_1_1G59910 and ATTanz_1_1G70640 and ATTanz_1_2G14190 and ATTanz_1_2G29960 and ATTanz_1_3G30260 and ATTanz_1_4G28350 and ATTanz_1_5G66040 and AtCg00070 and AtCg00080 and AtCg00220 and AtCg00270 and AtCg00300 and AtCg00550 and AtCg00560 and AtCg00570 and AtCg00580 and AtCg00690 and AtCg00700) or (ATTanz_1_CG10300 and ATTanz_1_CG10540 and ATTanz_1_CG10940 and ATTanz_1_CG11250 and ATTanz_1_1G15490 and ATTanz_1_1G42390 and ATTanz_1_1G59910 and ATTanz_1_1G70640 and ATTanz_1_2G14190 and ATTanz_1_2G29960 and ATTanz_1_3G30260 and ATTanz_1_4G28350 and ATTanz_1_5G66040 and AtCg00070 and AtCg00080 and AtCg00220 and AtCg00270 and AtCg00300 and AtCg00550 and AtCg00560 and AtCg00570 and AtCg00580 and AtCg00690 and AtCg00700) or (ATTanz_1_CG10300 and ATTanz_1_CG10540 and ATTanz_1_CG10930 and ATTanz_1_CG11260 and ATTanz_1_1G15490 and ATTanz_1_1G42390 and ATTanz_1_1G59910 and ATTanz_1_1G70640 and ATTanz_1_2G14190 and ATTanz_1_2G29960 and ATTanz_1_3G30260 and ATTanz_1_4G28350 and ATTanz_1_5G66040 and AtCg00070 and AtCg00080 and AtCg00220 and AtCg00270 and AtCg00300 and AtCg00550 and AtCg00560 and AtCg00570 and AtCg00580 and AtCg00690 and AtCg00700) or (ATTanz_1_CG10300 and ATTanz_1_CG10540 and ATTanz_1_CG10730 and ATTanz_1_CG11460 and ATTanz_1_1G15490 and ATTanz_1_1G42390 and ATTanz_1_1G59910 and ATTanz_1_1G70640 and ATTanz_1_2G14190 and ATTanz_1_2G29960 and ATTanz_1_3G30260 and ATTanz_1_4G28350 and ATTanz_1_5G66040 and AtCg00070 and AtCg00080 and AtCg00220 and AtCg00270 and AtCg00300 and AtCg00550 and AtCg00560 and AtCg00570 and AtCg00580 and AtCg00690 and AtCg00700) or (ATTanz_1_CG10300 and ATTanz_1_CG10430 and ATTanz_1_CG10730 and ATTanz_1_CG11570 and ATTanz_1_1G15490 and ATTanz_1_1G42390 and ATTanz_1_1G59910 and ATTanz_1_1G70640 and ATTanz_1_2G14190 and ATTanz_1_2G29960 and ATTanz_1_3G30260 and ATTanz_1_4G28350 and ATTanz_1_5G66040 and AtCg00070 and AtCg00080 and AtCg00220 and AtCg00270 and AtCg00300 and AtCg00550 and AtCg00560 and AtCg00570 and AtCg00580 and AtCg00690 and AtCg00700) or (ATTanz_1_CG10190 and ATTanz_1_CG10540 and ATTanz_1_CG10730 and ATTanz_1_CG11570 and ATTanz_1_1G15490 and ATTanz_1_1G42390 and ATTanz_1_1G59910 and ATTanz_1_1G70640 and ATTanz_1_2G14190 and ATTanz_1_2G29960 and ATTanz_1_3G30260 and ATTanz_1_4G28350 and ATTanz_1_5G66040 and AtCg00070 and AtCg00080 and AtCg00220 and AtCg00270 and AtCg00300 and AtCg00550 and AtCg00560 and AtCg00570 and AtCg00580 and AtCg00690 and AtCg00700) or (ATTanz_1_CG10190 and ATTanz_1_CG10430 and ATTanz_1_CG11160 and ATTanz_1_CG11250 and ATTanz_1_1G15490 and ATTanz_1_1G42390 and ATTanz_1_1G59910 and ATTanz_1_1G70640 and ATTanz_1_2G14190 and ATTanz_1_2G29960 and ATTanz_1_3G30260 and ATTanz_1_4G28350 and ATTanz_1_5G66040 and AtCg00070 and AtCg00080 and AtCg00220 and AtCg00270 and AtCg00300 and AtCg00550 and AtCg00560 and AtCg00570 and AtCg00580 and AtCg00690 and AtCg00700) or (ATTanz_1_CG10190 and ATTanz_1_CG10430 and ATTanz_1_CG11150 and ATTanz_1_CG11260 and ATTanz_1_1G15490 and ATTanz_1_1G42390 and ATTanz_1_1G59910 and ATTanz_1_1G70640 and ATTanz_1_2G14190 and ATTanz_1_2G29960 and ATTanz_1_3G30260 and ATTanz_1_4G28350 and ATTanz_1_5G66040 and AtCg00070 and AtCg00080 and AtCg00220 and AtCg00270 and AtCg00300 and AtCg00550 and AtCg00560 and AtCg00570 and AtCg00580 and AtCg00690 and AtCg00700) or (ATTanz_1_CG10110 and ATTanz_1_CG10430 and ATTanz_1_CG11040 and ATTanz_1_CG11450 and ATTanz_1_1G15490 and ATTanz_1_1G42390 and ATTanz_1_1G59910 and ATTanz_1_1G70640 and ATTanz_1_2G14190 and ATTanz_1_2G29960 and ATTanz_1_3G30260 and ATTanz_1_4G28350 and ATTanz_1_5G66040 and AtCg00070 and AtCg00080 and AtCg00220 and AtCg00270 and AtCg00300 and AtCg00550 and AtCg00560 and AtCg00570 and AtCg00580 and AtCg00690 and AtCg00700) or (ATTanz_1_CG10110 and ATTanz_1_CG10430 and ATTanz_1_CG11030 and ATTanz_1_CG11460 and ATTanz_1_1G15490 and ATTanz_1_1G42390 and ATTanz_1_1G59910 and ATTanz_1_1G70640 and ATTanz_1_2G14190 and ATTanz_1_2G29960 and ATTanz_1_3G30260 and ATTanz_1_4G28350 and ATTanz_1_5G66040 and AtCg00070 and AtCg00080 and AtCg00220 and AtCg00270 and AtCg00300 and AtCg00550 and AtCg00560 and AtCg00570 and AtCg00580 and AtCg00690 and AtCg00700) or (ATTanz_1_CG10040 and ATTanz_1_CG10500 and ATTanz_1_CG11040 and ATTanz_1_CG11450 and ATTanz_1_1G15490 and ATTanz_1_1G42390 and ATTanz_1_1G59910 and ATTanz_1_1G70640 and ATTanz_1_2G14190 and ATTanz_1_2G29960 and ATTanz_1_3G30260 and ATTanz_1_4G28350 and ATTanz_1_5G66040 and AtCg00070 and AtCg00080 and AtCg00220 and AtCg00270 and AtCg00300 and AtCg00550 and AtCg00560 and AtCg00570 and AtCg00580 and AtCg00690 and AtCg00700) or (ATTanz_1_CG10040 and

Subsystem: Water-water cycle